One subsystem of Shewanella oneidensis MR-1 SEED model (ModelSEED/ProjectNotebooks), a genome-scale metabolic model of Shewanella oneidensis: 5 reactions and 3 genes.

- H2O + AIR <-> 0.5 O2 + Phosphate + 2 H+ + Glycolaldehyde + Toxopyrimidine in the cytosol. 4-amino-5-hydroxymethyl-2-methylpyrimidine synthetase, encoded by peg.2216.
- ATP + Toxopyrimidine <-> ADP + 4-Amino-5-phosphomethyl-2-methylpyrimidine in the cytosol. ATP:4-amino-5-hydroxymethyl-2-methylpyrimidine 5-phosphotransferase (EC 2.7.1.49), encoded by peg.2215.
- ATP + 4-Amino-5-phosphomethyl-2-methylpyrimidine <-> ADP + 4-Amino-2-methyl-5-diphosphomethylpyrimidine in the cytosol. ATP:4-amino-2-methyl-5-phosphomethylpyrimidine phosphotransferase (EC 2.7.4.7), encoded by peg.2215.
- H+ + 4-Methyl-5--2-phosphoethyl-thiazole + 4-Amino-2-methyl-5-diphosphomethylpyrimidine <-> PPi + Thiamine phosphate in the cytosol. 2-Methyl-4-amino-5-hydroxymethylpyrimidine-diphosphate:4-methyl-5- (EC 2.5.1.3), encoded by peg.2215.
- ATP + Thiamine phosphate <-> ADP + TPP in the cytosol. ATP:thiamin-phosphate phosphotransferase (EC 2.7.4.16), encoded by peg.3159.

Subsystem: Thiamin biosynthesis